One subsystem of C_beijerinckii_13821 (DriesClose/Validation-PaRMMoSaHN), a genome-scale metabolic model of an organism or community that the file does not name: 12 reactions and 2 genes.

reaction | equation | compartment | EC | gene rule | PMID
L-cysteinylglycine dipeptidase | H2O + Cys-Gly => Glycine + L-Cysteine | cytosol | 3.4.11.1, 3.4.1.1 | EGBHEG_04960 or EGBHEG_25265 | -
Nalpha-(beta-alanyl)-L-histidine hydrolase | H2O + Carnosine <=> beta-Alanine + L-Histidine | cytosol | 3.4.13.18 | EGBHEG_25265 | -
alpha-Aminobutyryl histidine hydrolase | H2O + Homocarnosine <=> L-Histidine + GABA | cytosol | 3.4.13.18 | EGBHEG_25265 | -
L-alanyl-gamma-L-glutamate peptidase | H2O + L-alanine-L-glutamate <=> L-Glutamate + L-Alanine | cytosol | 3.4.13.18 | EGBHEG_25265 | -
aminopeptidase | H2O + ala-L-asp-L => L-Aspartate + L-Alanine | cytosol | 3.4.13.18 | EGBHEG_25265 | -
aminopeptidase | H2O + Gly-Met => L-Methionine + Glycine | cytosol | 3.4.13.18 | EGBHEG_25265 | -
aminopeptidase | H2O + gly-asp-L => L-Aspartate + Glycine | cytosol | 3.4.13.18 | EGBHEG_25265 | -
aminopeptidase | H2O + Ala-Gln => L-Glutamine + L-Alanine | cytosol | 3.4.13.18 | EGBHEG_25265 | -
aminopeptidase | H2O + L-alanylglycine => L-Alanine + Glycine | cytosol | 3.4.13.18 | EGBHEG_25265 | -
aminopeptidase | H2O + Ala-His => L-Alanine + L-Histidine | cytosol | 3.4.13.18 | EGBHEG_25265 | -
aminopeptidase | H2O + Ala-Leu => L-Alanine + L-Leucine | cytosol | 3.4.13.18 | EGBHEG_25265 | -
aminopeptidase | H2O + Gly-Gln => L-Glutamine + Glycine | cytosol | 3.4.13.18 | EGBHEG_25265 | -

Subsystem: glutathione degradation (DUG pathway-yeast)